One subsystem of KBase model GCF_000266905.1, a genome-scale metabolic model of Mycolicibacterium chubuense NBB4: 9 reactions and 5 genes.
The model file names no subsystems; reactions are grouped by the subsystem or pathway that their identifiers have in BiGG, VMH, KEGG or MetaCyc, so a group may be only a fragment of its pathway.

- D-Ribulose5-phosphate -> Formate + H+ + 3-4-dihydroxy-2-butanone4-phosphate in the cytosol. D-ribulose 5-phosphate formate-lyase (L-3,4-dihydroxybutan-2-one 4-phosphate-forming) (EC 4.1.99.12), encoded by MYCCH_RS11835.
- 4--1-D-Ribitylamino-5-aminouracil + 3-4-dihydroxy-2-butanone4-phosphate <-> 2 H2O + Phosphate + H+ + 6-7-Dimethyl-8--1-D-ribityllumazine in the cytosol. 5-amino-6-(D-ribitylamino)uracil butanedionetransferase (EC 2.5.1.78), encoded by MYCCH_RS11840.
- H+ + 2 6-7-Dimethyl-8--1-D-ribityllumazine -> Riboflavin + 4--1-D-Ribitylamino-5-aminouracil in the cytosol. 6,7-Dimethyl-8-(1-D-ribityl)lumazine:6,7-dimethyl-8-(1-D-ribityl)lumazine 2,3-butanediyltransferase (EC 2.5.1.9), encoded by MYCCH_RS11830.
- ATP + Riboflavin <-> ADP + FMN + H+ in the cytosol. ATP:riboflavin 5'-phosphotransferase (EC 2.7.1.26), encoded by MYCCH_RS10095.
- ATP + FMN -> PPi + FAD in the cytosol. ATP:FMN adenylyltransferase (EC 2.7.7.2), encoded by MYCCH_RS10095.
- 3 H2O + GTP -> PPi + Formate + 3 H+ + 2,5-Diamino-6-(5'-phosphoribosylamino)-4-pyrimidineone in the cytosol. GTP 7,8-8,9-dihydrolase (diphosphate-forming) (EC 3.5.4.25), encoded by MYCCH_RS11835.
- H2O + H+ + 2,5-Diamino-6-(5'-phosphoribosylamino)-4-pyrimidineone -> NH3 + 5-Amino-6--5-phosphoribosylaminouracil in the cytosol. 2,5-Diamino-6-hydroxy-4-(5-phosphoribosylamino)-pyrimidine 2-aminohydrolase (EC 3.5.4.26), encoded by MYCCH_RS11815.
- NADP + 5-Amino-6--5-phosphoribitylaminouracil <-> NADPH + H+ + 5-Amino-6--5-phosphoribosylaminouracil in the cytosol. 5-amino-6-(5-phosphoribitylamino)uracil:NADP+ 1'-oxidoreductase (EC 1.1.1.193), encoded by MYCCH_RS11815.
- H2O + 5-Amino-6--5-phosphoribitylaminouracil -> Phosphate + 4--1-D-Ribitylamino-5-aminouracil in the cytosol. pyrimidine phosphatase (EC 3.1.3.-, 3.1.3.104), no gene assigned.

Subsystem: Riboflavin metabolism